One subsystem of filtered-Reactions.tbl (DriesClose/Validation-PaRMMoSaHN), a genome-scale metabolic model of an organism or community that the file does not name: 3 reactions and 3 genes.

- H2O + L-Glutamine -> NH3 + L-Glutamate in the cytosol. L-Glutamine amidohydrolase (EC 3.5.1.38, 3.5.1.2), encoded by NOEMGP_08795 or NOEMGP_22515.
- ATP + L-Glutamate + tRNA-Glu -> H+ + AMP + PPi + L-Glutamyl-tRNA-Glu in the cytosol. L-Glutamate:tRNA(Glu) ligase (AMP-forming) (EC 6.1.1.17), encoded by NOEMGP_22455.
- H2O + D-Glutamine -> NH3 + D-Glutamate in the cytosol. D-Glutamine amidohydrolase (EC 3.5.1.38, 3.5.1.2), encoded by NOEMGP_08795 or NOEMGP_22515.

Genes: NOEMGP_08795, NOEMGP_22515, NOEMGP_22455

Subsystem: glutaminyl-tRNAgln biosynthesis via transamidation